Citrate cycle (TCA cycle) - Staphylococcus lugdunensis N920143
KEGG pathway sln00020
Organism: Staphylococcus lugdunensis N920143 (Prokaryotes > Bacteria > Bacilli > Staphylococcus)
Projected from a reference pathway through KEGG orthologs, so not all of it need apply to this organism.
Class: Metabolism > Carbohydrate metabolism

The citrate cycle (TCA cycle, Krebs cycle) is an important aerobic pathway for the final steps of the oxidation of carbohydrates and fatty acids. The cycle starts with acetyl-CoA, the activated form of acetate, derived from glycolysis and pyruvate oxidation for carbohydrates and from beta oxidation of fatty acids. The two-carbon acetyl group in acetyl-CoA is transferred to the four-carbon compound of oxaloacetate to form the six-carbon compound of citrate. In a series of reactions two carbons in citrate are oxidized to CO2 and the reaction pathway supplies NADH for use in the oxidative phosphorylation and other metabolic processes. The pathway also supplies important precursor metabolites including 2-oxoglutarate. At the end of the cycle the remaining four-carbon part is transformed back to oxaloacetate. According to the genome sequence data, many organisms seem to lack genes for the full cycle, but contain genes for specific segments.

Citrate cycle (TCA cycle, Krebs cycle) (module M00009, complete in this genome)
(1) Acetyl-CoA + Oxaloacetate <=> Citrate. Citrate + CoA <=> Acetyl-CoA + H2O + Oxaloacetate (R00351, EC 2.3.3.1, 2.3.3.5). Catalysed by citrate synthase: citZ (SLUG_12320).
(2) Citrate <=> Isocitrate. Citrate <=> cis-Aconitate + H2O (R01325, EC 4.2.1.3). Catalysed by aconitate hydratase: citB (SLUG_15490). Then: Isocitrate <=> cis-Aconitate + H2O (R01900, EC 4.2.1.3). Catalysed by aconitate hydratase: citB. Alternatively: Citrate <=> Isocitrate (R01324, EC 4.2.1.3). Catalysed by aconitate hydratase: citB.
(3) Isocitrate => 2-Oxoglutarate. Isocitrate + NADP+ <=> Oxalosuccinate + NADPH + H+ (R01899, EC 1.1.1.42). Catalysed by isocitrate dehydrogenase: citC (SLUG_12330). Then: Oxalosuccinate <=> 2-Oxoglutarate + CO2 (R00268, EC 1.1.1.42). Catalysed by isocitrate dehydrogenase: citC. Alternatively: Isocitrate + NADP+ <=> 2-Oxoglutarate + CO2 + NADPH + H+ (R00267, EC 1.1.1.42). Catalysed by isocitrate dehydrogenase: citC.
(4) 2-Oxoglutarate + Enzyme N6-(lipoyl)lysine => [Dihydrolipoyllysine-residue succinyltransferase] S-succinyldihydrolipoyllysine. 2-Oxoglutarate + Thiamin diphosphate <=> 3-Carboxy-1-hydroxypropyl-ThPP + CO2 (R00621, EC 1.2.4.2). Catalysed by 2-oxoglutarate dehydrogenase E1 component: odhA (SLUG_15040). Then: 3-Carboxy-1-hydroxypropyl-ThPP + Enzyme N6-(lipoyl)lysine <=> [Dihydrolipoyllysine-residue succinyltransferase] S-succinyldihydrolipoyllysine + Thiamin diphosphate (R03316, EC 1.2.4.2). Catalysed by 2-oxoglutarate dehydrogenase E1 component: odhA. Alternatively: 2-Oxoglutarate + Enzyme N6-(lipoyl)lysine <=> [Dihydrolipoyllysine-residue succinyltransferase] S-succinyldihydrolipoyllysine + CO2 (R01700, EC 1.2.4.2). Catalysed by 2-oxoglutarate dehydrogenase E1 component: odhA.
(5) [Dihydrolipoyllysine-residue succinyltransferase] S-succinyldihydrolipoyllysine <=> Succinyl-CoA + Enzyme N6-(dihydrolipoyl)lysine. Succinyl-CoA + Enzyme N6-(dihydrolipoyl)lysine <=> CoA + [Dihydrolipoyllysine-residue succinyltransferase] S-succinyldihydrolipoyllysine (R02570, EC 2.3.1.61). Catalysed by 2-oxoglutarate dehydrogenase E2 component (dihydrolipoamide succinyltransferase): odhB (SLUG_15030).
(6) Enzyme N6-(dihydrolipoyl)lysine <=> Enzyme N6-(lipoyl)lysine. Enzyme N6-(dihydrolipoyl)lysine + NAD+ <=> Enzyme N6-(lipoyl)lysine + NADH + H+ (R07618, EC 1.8.1.4). Catalysed by dihydrolipoyl dehydrogenase: SLUG_02280, SLUG_05120, bfmBC (SLUG_13940), pdhD (SLUG_17740).
- Alternative to steps 4-5: 2-Oxoglutarate <=> Succinyl-CoA. 2 Reduced ferredoxin + Succinyl-CoA + CO2 + 2 H+ <=> 2 Oxidized ferredoxin + 2-Oxoglutarate + CoA (R01197, EC 1.2.7.11, 1.2.7.3). Catalysed by 2-oxoglutarate/2-oxoacid ferredoxin oxidoreductase subunit alpha: SLUG_16070; 2-oxoglutarate/2-oxoacid ferredoxin oxidoreductase subunit beta: SLUG_16060.
(7) Succinyl-CoA <=> Succinate. ATP + Succinate + CoA <=> ADP + Orthophosphate + Succinyl-CoA (R00405, EC 6.2.1.5). Catalysed by succinyl-CoA synthetase alpha subunit: SLUG_16520; succinyl-CoA synthetase beta subunit: SLUG_16530.
(8) Succinate <=> Fumarate. Quinone + Succinate <=> Hydroquinone + Fumarate (R02164, EC 1.3.5.1). Catalysed by succinate dehydrogenase flavoprotein subunit: sdhA (SLUG_17300); succinate dehydrogenase iron-sulfur subunit: sdhB (SLUG_17290); succinate dehydrogenase cytochrome b subunit: sdhC (SLUG_17310).
(9) Fumarate <=> (S)-Malate. (S)-Malate <=> Fumarate + H2O (R01082, EC 4.2.1.2). Catalysed by fumarate hydratase, class II: citG (SLUG_11160).
(10) (S)-Malate => Oxaloacetate. (S)-Malate + NAD+ <=> Oxaloacetate + NADH + H+ (R00342, EC 1.1.1.37). Catalysed by malate dehydrogenase: SLUG_21110. Alternatively: (S)-Malate + Quinone <=> Oxaloacetate + Hydroquinone (R00361, EC 1.1.5.4). Catalysed by malate dehydrogenase (quinone): mqo2 (SLUG_03740), mqo1 (SLUG_06720).

Pyruvate oxidation, pyruvate => acetyl-CoA (module M00307, complete in this genome)
(1) Pyruvate + Thiamin diphosphate => 2-(alpha-Hydroxyethyl)thiamine diphosphate. Pyruvate + Thiamin diphosphate <=> 2-(alpha-Hydroxyethyl)thiamine diphosphate + CO2 (R00014, EC 1.2.4.1). Catalysed by pyruvate dehydrogenase E1 component subunit alpha: pdhA (SLUG_17770); pyruvate dehydrogenase E1 component subunit beta: pdhB (SLUG_17760).
(2) 2-(alpha-Hydroxyethyl)thiamine diphosphate + Enzyme N6-(lipoyl)lysine <=> [Dihydrolipoyllysine-residue acetyltransferase] S-acetyldihydrolipoyllysine + Thiamin diphosphate (R03270, EC 1.2.4.1). Catalysed by pyruvate dehydrogenase E1 component subunit alpha: pdhA; pyruvate dehydrogenase E1 component subunit beta: pdhB.
(3) [Dihydrolipoyllysine-residue acetyltransferase] S-acetyldihydrolipoyllysine <=> Acetyl-CoA + Enzyme N6-(dihydrolipoyl)lysine. Acetyl-CoA + Enzyme N6-(dihydrolipoyl)lysine <=> CoA + [Dihydrolipoyllysine-residue acetyltransferase] S-acetyldihydrolipoyllysine (R02569, EC 2.3.1.12). Catalysed by pyruvate dehydrogenase E2 component (dihydrolipoyllysine-residue acetyltransferase): SLUG_02310, pdhC (SLUG_17750).
- Alternative to steps 1-3: Pyruvate => Acetyl-CoA. Pyruvate + CoA + NAD+ <=> Acetyl-CoA + CO2 + NADH + H+ (R00209, EC 1.2.1.104). Catalysed by pyruvate dehydrogenase E1 component subunit alpha: pdhA; pyruvate dehydrogenase E1 component subunit beta: pdhB; dihydrolipoyl dehydrogenase: SLUG_02280, SLUG_05120, bfmBC, pdhD; pyruvate dehydrogenase E2 component (dihydrolipoyllysine-residue acetyltransferase): SLUG_02310, pdhC. Alternatively: 2 Reduced ferredoxin + Acetyl-CoA + CO2 + 2 H+ <=> 2 Oxidized ferredoxin + Pyruvate + CoA (R01196, EC 1.2.7.11). Catalysed by 2-oxoglutarate/2-oxoacid ferredoxin oxidoreductase subunit alpha: SLUG_16070; 2-oxoglutarate/2-oxoacid ferredoxin oxidoreductase subunit beta: SLUG_16060.
(4) Enzyme N6-(dihydrolipoyl)lysine <=> Enzyme N6-(lipoyl)lysine. Reaction R07618 (SLUG_02280, SLUG_05120, bfmBC, pdhD), as in step 6 of module M00009.

Further reactions
- Oxaloacetate => Phosphoenolpyruvate. ATP + Oxaloacetate <=> ADP + Phosphoenolpyruvate + CO2 (R00341, EC 4.1.1.49). Catalysed by phosphoenolpyruvate carboxykinase (ATP): pckA (SLUG_11460).
- Pyruvate => Oxaloacetate. ATP + Pyruvate + HCO3- <=> ADP + Orthophosphate + Oxaloacetate (R00344, EC 6.4.1.1). Catalysed by pyruvate carboxylase: SLUG_17560.

Compounds on the reference map, across all species
Pyruvate; Acetyl-CoA; 2-Oxoglutarate; Oxaloacetate; Succinate; Thiamin diphosphate; Phosphoenolpyruvate; Succinyl-CoA; Fumarate; (S)-Malate; Citrate; Isocitrate; cis-Aconitate; 2-(alpha-Hydroxyethyl)thiamine diphosphate; Oxalosuccinate; 3-Carboxy-1-hydroxypropyl-ThPP; Enzyme N6-(lipoyl)lysine

Modules complete in this genome
- Citrate cycle, first carbon oxidation, oxaloacetate => 2-oxoglutarate (M00010)
- Citrate cycle, second carbon oxidation, 2-oxoglutarate => oxaloacetate (M00011)
- Gluconeogenesis, oxaloacetate => fructose-6P (M00003)
- Citrate cycle (TCA cycle, Krebs cycle) (M00009)
- Pyruvate oxidation, pyruvate => acetyl-CoA (M00307)
